One subsystem of Listeria_monocytogenes_SLCC_7179 (opencobra/cobratoolbox), a genome-scale metabolic model of Listeria monocytogenes: 8 reactions and 7 genes.

reaction | equation | compartment | EC | gene rule | PMID
Acetyl-L,L-diaminopimelate aminotransferase | 2-Oxoglutarate + N6-Acetyl-LL-2,6-diaminoheptanedioate <=> L-glutamate(1-) + N Acetyl L 2 amino 6 oxopimelate | cytosol | - | 879090.7.peg.992 | -
N-acetyl-L,L-diaminopimelate deacetylase irreversible | Water + N6-Acetyl-LL-2,6-diaminoheptanedioate => acetate + LL-2,6-Diaminoheptanedioate | cytosol | - | 879090.7.peg.998 | -
diaminopimelate epimerase | LL-2,6-Diaminoheptanedioate <=> meso-2,6-Diaminoheptanedioate | cytosol | 5.1.1.7 | 879090.7.peg.1996 | -
diaminopimelate decarboxylase | proton + meso-2,6-Diaminoheptanedioate => carbon dioxide + L-lysinium(1+) | cytosol | 4.1.1.20 | 879090.7.peg.1929 | -
lysine decarboxylase | proton + L-lysinium(1+) => carbon dioxide + 1,5-Diaminopentane | cytosol | 4.1.1.18 | 879090.7.peg.2680 | -
dihydrodipicolinate synthase | pyruvate + L-Aspartate 4-semialdehyde => 2 Water + proton + 2,3-Dihydrodipicolinate | cytosol | - | 879090.7.peg.1409 | -
dihydrodipicolinate reductase (NADPH) | proton + Nicotinamide adenine dinucleotide phosphate - reduced + 2,3-Dihydrodipicolinate => Nicotinamide adenine dinucleotide phosphate + 2,3,4,5-Tetrahydrodipicolinate | cytosol | 1.3.1.26 | 879090.7.peg.1882 | -
L-2-Amino-6-oxopimelate conversion to 2,3,4,5-Tetrahydrodipicolinate (spontaneous) | L-2-Amino-6-oxopimelate => Water + proton + 2,3,4,5-Tetrahydrodipicolinate | cytosol | - | - | -

Subsystem: Lysine metabolism